Glyoxylate and dicarboxylate metabolism in Klebsiella michiganensis 1 (metagenomic species pangenome msp_0633)
Subsystem of Gut microbiome atlas model msp_0633, a genome-scale metabolic model of Klebsiella michiganensis 1 (metagenomic species pangenome msp_0633). It holds 7 reactions.
The model file names no subsystems; reactions are grouped by the subsystem or pathway that their identifiers have in BiGG, VMH, KEGG or MetaCyc, so a group may be only a fragment of its pathway.

1. 4-Hydroxy-2-oxoglutarate glyoxylate-lyase, EC 4.1.3.16, 4.1.1.3, 4.1.2.14
   4-Hydroxy-2-oxoglutarate → Pyruvate + Glyoxalate  (cytosol)

2. Glycolate:NAD+ oxidoreductase, EC 1.1.1.26, 1.1.1.29
   NADH + Glyoxalate + H+ → NAD + Glycolate  (cytosol)

3. (S)-2-Hydroxy-acid:oxygen 2-oxidoreductase, EC 1.1.3.15
   O2 + Glycolate → H2O2 + Glyoxalate  (cytosol)

4. Formate:NAD+ oxidoreductase, EC 1.2.1.2
   NAD + Formate → NADH + CO2  (cytosol)

5. 2-Phosphoglycolate phosphohydrolase, EC 3.1.3.18
   H2O + 2-Phosphoglycolate → Phosphate + H+ + Glycolate  (cytosol)

6. Glycol:NAD+ oxidoreductase, EC 1.1.1.77
   NAD + 1,2-Ethanediol ⇌ NADH + H+ + Glycolaldehyde  (cytosol)

7. glycolaldehyde:NAD+ oxidoreductase, EC 1.2.1.21
   H2O + NAD + Glycolaldehyde → NADH + 2 H+ + Glycolate  (cytosol)